Biosynthesis of secondary metabolites - Vibrio parahaemolyticus O1:K33 CDC_K4557 (part 1 of 3)
KEGG pathway vpk01110
Organism: Vibrio parahaemolyticus O1:K33 CDC_K4557 (Prokaryotes > Bacteria > other Gammaproteobacteria > Vibrio)
Projected from a reference pathway through KEGG orthologs, so not all of it need apply to this organism.
Only part of this genome's gene assignments is listed here.
Class: Pathway map

Heme biosynthesis, plants and bacteria, glutamate => heme (module M00121, complete in this genome)
Step 1: L-Glutamate <=> L-Glutamyl-tRNA(Glu). tRNA(Glu) + L-Glutamate + ATP <=> L-Glutamyl-tRNA(Glu) + Diphosphate + AMP (R05578, EC 6.1.1.17). Catalysed by glutamyl-tRNA synthetase: gltX (M636_17930).
Step 2: L-Glutamyl-tRNA(Glu) <=> (S)-4-Amino-5-oxopentanoate. L-Glutamyl-tRNA(Glu) + NADPH + H+ <=> (S)-4-Amino-5-oxopentanoate + tRNA(Glu) + NADP+ (R04109, EC 1.2.1.70). Catalysed by glutamyl-tRNA reductase: hemA (M636_18030).
Step 3: (S)-4-Amino-5-oxopentanoate <=> 5-Aminolevulinate. 5-Aminolevulinate <=> (S)-4-Amino-5-oxopentanoate (R02272, EC 5.4.3.8). Catalysed by glutamate-1-semialdehyde 2,1-aminomutase: M636_09570.
Step 4: 5-Aminolevulinate <=> Porphobilinogen. 2 5-Aminolevulinate <=> Porphobilinogen + 2 H2O (R00036, EC 4.2.1.24). Catalysed by porphobilinogen synthase: M636_21275.
Step 5: Porphobilinogen <=> Hydroxymethylbilane. 4 Porphobilinogen + H2O <=> Hydroxymethylbilane + 4 Ammonia (R00084, EC 2.5.1.61). Catalysed by hydroxymethylbilane synthase: M636_22335.
Step 6: Hydroxymethylbilane <=> Uroporphyrinogen III. Hydroxymethylbilane <=> Uroporphyrinogen III + H2O (R03165, EC 4.2.1.75). Catalysed by uroporphyrinogen-III synthase: M636_22330.
Step 7: Uroporphyrinogen III <=> Coproporphyrinogen III. Uroporphyrinogen III <=> Coproporphyrinogen III + 4 CO2 (R03197, EC 4.1.1.37). Catalysed by uroporphyrinogen decarboxylase: hemE (M636_22860).
Step 8: Coproporphyrinogen III <=> Protoporphyrinogen IX. Coproporphyrinogen III + Oxygen <=> Protoporphyrinogen IX + 2 CO2 + 2 H2O (R03220, EC 1.3.3.3). Catalysed by coproporphyrinogen III oxidase: M636_22065. Alternatively: Coproporphyrinogen III + 2 S-Adenosyl-L-methionine <=> Protoporphyrinogen IX + 2 CO2 + 2 L-Methionine + 2 5'-Deoxyadenosine (R06895, EC 1.3.98.3). Catalysed by oxygen-independent coproporphyrinogen III oxidase: M636_21225.
Step 9: Protoporphyrinogen IX <=> Protoporphyrin. Protoporphyrinogen IX + 3 Quinone <=> Protoporphyrin + 3 Hydroquinone (R09489, EC 1.3.5.3). Catalysed by menaquinone-dependent protoporphyrinogen oxidase: M636_21685.
Step 10: Protoporphyrin <=> Heme. Protoporphyrin + Fe2+ <=> Heme + 2 H+ (R00310, EC 4.98.1.1). Catalysed by protoporphyrin/coproporphyrin ferrochelatase: M636_17665.

Valine/isoleucine biosynthesis, pyruvate => valine / 2-oxobutanoate => isoleucine (module M00019, complete in this genome)
Step 1: Pyruvate <=> (S)-2-Acetolactate. (S)-2-Acetolactate + CO2 <=> 2 Pyruvate (R00226, EC 2.2.1.6). Catalysed by acetolactate synthase I/II/III large subunit: M636_20005, M636_21945; acetolactate synthase I/III small subunit: ilvH (M636_20000); acetolactate synthase II small subunit: M636_21940.
Step 2: (S)-2-Acetolactate <=> 3-Hydroxy-3-methyl-2-oxobutanoic acid (R05071, EC 1.1.1.86). Catalysed by ketol-acid reductoisomerase: M636_21645.
Step 3: 3-Hydroxy-3-methyl-2-oxobutanoic acid <=> (R)-2,3-Dihydroxy-3-methylbutanoate. (R)-2,3-Dihydroxy-3-methylbutanoate + NADP+ <=> 3-Hydroxy-3-methyl-2-oxobutanoic acid + NADPH + H+ (R04440, EC 1.1.1.86). Catalysed by ketol-acid reductoisomerase: M636_21645.
- Alternative to steps 2-3: (S)-2-Acetolactate => (R)-2,3-Dihydroxy-3-methylbutanoate. (R)-2,3-Dihydroxy-3-methylbutanoate + NADP+ <=> (S)-2-Acetolactate + NADPH + H+ (R04439, EC 1.1.1.86). Catalysed by ketol-acid reductoisomerase: M636_21645.
Step 4: (R)-2,3-Dihydroxy-3-methylbutanoate <=> 3-Methyl-2-oxobutanoic acid. (R)-2,3-Dihydroxy-3-methylbutanoate <=> 3-Methyl-2-oxobutanoic acid + H2O (R04441, EC 4.2.1.9). Catalysed by dihydroxy-acid dehydratase: M636_21930.
Step 5: 3-Methyl-2-oxobutanoic acid <=> L-Valine. L-Valine + 2-Oxoglutarate <=> 3-Methyl-2-oxobutanoic acid + L-Glutamate (R01214, EC 2.6.1.42). Catalysed by branched-chain amino acid aminotransferase: M636_21935.
Step 6: New starting compound: 2-Oxobutanoate <=> (S)-2-Aceto-2-hydroxybutanoate. Pyruvate + 2-Oxobutanoate <=> (S)-2-Aceto-2-hydroxybutanoate + CO2 (R08648, EC 2.2.1.6). Catalysed by acetolactate synthase I/II/III large subunit: M636_20005, M636_21945; acetolactate synthase I/III small subunit: ilvH; acetolactate synthase II small subunit: M636_21940.
Step 7: (S)-2-Aceto-2-hydroxybutanoate <=> (R)-3-Hydroxy-3-methyl-2-oxopentanoate (R05069, EC 1.1.1.86). Catalysed by ketol-acid reductoisomerase: M636_21645.
Step 8: (R)-3-Hydroxy-3-methyl-2-oxopentanoate <=> (R)-2,3-Dihydroxy-3-methylpentanoate. (R)-2,3-Dihydroxy-3-methylpentanoate + NADP+ <=> (R)-3-Hydroxy-3-methyl-2-oxopentanoate + NADPH + H+ (R05068, EC 1.1.1.86). Catalysed by ketol-acid reductoisomerase: M636_21645.
Step 9: (R)-2,3-Dihydroxy-3-methylpentanoate <=> (S)-3-Methyl-2-oxopentanoic acid. (R)-2,3-Dihydroxy-3-methylpentanoate <=> (S)-3-Methyl-2-oxopentanoic acid + H2O (R05070, EC 4.2.1.9). Catalysed by dihydroxy-acid dehydratase: M636_21930.
Step 10: (S)-3-Methyl-2-oxopentanoic acid <=> L-Isoleucine. L-Isoleucine + 2-Oxoglutarate <=> (S)-3-Methyl-2-oxopentanoic acid + L-Glutamate (R02199, EC 2.6.1.42). Catalysed by branched-chain amino acid aminotransferase: M636_21935.

Histidine biosynthesis, PRPP => histidine (module M00026, complete in this genome)
Step 1: 5-Phospho-alpha-D-ribose 1-diphosphate <=> 1-(5-Phospho-D-ribosyl)-ATP. 1-(5-Phospho-D-ribosyl)-ATP + Diphosphate <=> ATP + 5-Phospho-alpha-D-ribose 1-diphosphate (R01071, EC 2.4.2.17). Catalysed by ATP phosphoribosyltransferase: hisG (M636_16100).
Step 2: 1-(5-Phospho-D-ribosyl)-ATP <=> Phosphoribosyl-AMP. 1-(5-Phospho-D-ribosyl)-ATP + H2O <=> Phosphoribosyl-AMP + Diphosphate (R04035, EC 3.6.1.31). Catalysed by phosphoribosyl-AMP cyclohydrolase / phosphoribosyl-ATP pyrophosphohydrolase: M636_16065.
Step 3: Phosphoribosyl-AMP <=> 5-(5-Phospho-D-ribosylaminoformimino)-1-(5-phosphoribosyl)-imidazole-4-carboxamide. Phosphoribosyl-AMP + H2O <=> 5-(5-Phospho-D-ribosylaminoformimino)-1-(5-phosphoribosyl)-imidazole-4-carboxamide (R04037, EC 3.5.4.19). Catalysed by phosphoribosyl-AMP cyclohydrolase / phosphoribosyl-ATP pyrophosphohydrolase: M636_16065.
Step 4: 5-(5-Phospho-D-ribosylaminoformimino)-1-(5-phosphoribosyl)-imidazole-4-carboxamide <=> N-(5'-Phospho-D-1'-ribulosylformimino)-5-amino-1-(5''-phospho-D-ribosyl)-4-imidazolecarboxamide (R04640, EC 5.3.1.16). Catalysed by phosphoribosylformimino-5-aminoimidazole carboxamide ribotide isomerase: M636_16075.
Step 5: N-(5'-Phospho-D-1'-ribulosylformimino)-5-amino-1-(5''-phospho-D-ribosyl)-4-imidazolecarboxamide <=> D-erythro-1-(Imidazol-4-yl)glycerol 3-phosphate. N-(5'-Phospho-D-1'-ribulosylformimino)-5-amino-1-(5''-phospho-D-ribosyl)-4-imidazolecarboxamide + L-Glutamine <=> D-erythro-1-(Imidazol-4-yl)glycerol 3-phosphate + 1-(5'-Phosphoribosyl)-5-amino-4-imidazolecarboxamide + L-Glutamate (R04558, EC 4.3.2.10). Catalysed by imidazole glycerol-phosphate synthase subunit HisF: M636_16070; imidazole glycerol-phosphate synthase subunit HisH: M636_16080.
Step 6: D-erythro-1-(Imidazol-4-yl)glycerol 3-phosphate <=> 3-(Imidazol-4-yl)-2-oxopropyl phosphate. D-erythro-1-(Imidazol-4-yl)glycerol 3-phosphate <=> 3-(Imidazol-4-yl)-2-oxopropyl phosphate + H2O (R03457, EC 4.2.1.19). Catalysed by imidazoleglycerol-phosphate dehydratase / histidinol-phosphatase: M636_16085.
Step 7: 3-(Imidazol-4-yl)-2-oxopropyl phosphate <=> L-Histidinol phosphate. L-Histidinol phosphate + 2-Oxoglutarate <=> 3-(Imidazol-4-yl)-2-oxopropyl phosphate + L-Glutamate (R03243, EC 2.6.1.9). Catalysed by histidinol-phosphate aminotransferase: M636_16090.
Step 8: L-Histidinol phosphate <=> L-Histidinol. L-Histidinol phosphate + H2O <=> L-Histidinol + Orthophosphate (R03013, EC 3.1.3.15). Catalysed by imidazoleglycerol-phosphate dehydratase / histidinol-phosphatase: M636_16085.
Step 9: L-Histidinol <=> L-Histidinal. L-Histidinol + NAD+ <=> L-Histidinal + NADH + H+ (R03012, EC 1.1.1.23). Catalysed by histidinol dehydrogenase: hisD (M636_16095).
Step 10: L-Histidinal <=> L-Histidine. L-Histidinal + H2O + NAD+ <=> L-Histidine + NADH + H+ (R01163, EC 1.1.1.23). Catalysed by histidinol dehydrogenase: hisD.

Riboflavin biosynthesis, plants and bacteria, GTP => riboflavin/FMN/FAD (module M00125, complete in this genome)
Step 1: GTP <=> 2,5-Diamino-6-(5-phospho-D-ribosylamino)pyrimidin-4(3H)-one. GTP + 4 H2O <=> Formate + 2,5-Diamino-6-(5-phospho-D-ribosylamino)pyrimidin-4(3H)-one + 2 Orthophosphate (R00425, EC 3.5.4.25). Catalysed by GTP cyclohydrolase II: M636_07550, M636_12225; 3,4-dihydroxy 2-butanone 4-phosphate synthase / GTP cyclohydrolase II: M636_18435.
Step 2: 2,5-Diamino-6-(5-phospho-D-ribosylamino)pyrimidin-4(3H)-one <=> 5-Amino-6-(5'-phosphoribosylamino)uracil. 2,5-Diamino-6-(5-phospho-D-ribosylamino)pyrimidin-4(3H)-one + H2O <=> 5-Amino-6-(5'-phosphoribosylamino)uracil + Ammonia (R03459, EC 3.5.4.26). Catalysed by diaminohydroxyphosphoribosylaminopyrimidine deaminase / 5-amino-6-(5-phosphoribosylamino)uracil reductase: ribD (M636_18445).
Step 3: 5-Amino-6-(5'-phosphoribosylamino)uracil <=> 5-Amino-6-(5'-phospho-D-ribitylamino)uracil. 5-Amino-6-(5'-phospho-D-ribitylamino)uracil + NADP+ <=> 5-Amino-6-(5'-phosphoribosylamino)uracil + NADPH + H+ (R03458, EC 1.1.1.193). Catalysed by diaminohydroxyphosphoribosylaminopyrimidine deaminase / 5-amino-6-(5-phosphoribosylamino)uracil reductase: ribD.
Step 4: 5-Amino-6-(5'-phospho-D-ribitylamino)uracil <=> 5-Amino-6-(1-D-ribitylamino)uracil. 5-Amino-6-(5'-phospho-D-ribitylamino)uracil + H2O <=> 5-Amino-6-(1-D-ribitylamino)uracil + Orthophosphate (R07280, EC 3.1.3.104). Catalysed by FMN hydrolase / 5-amino-6-(5-phospho-D-ribitylamino)uracil phosphatase: M636_13075, M636_22375.
Step 5: New starting compound: D-Ribulose 5-phosphate <=> L-3,4-Dihydroxybutan-2-one 4-phosphate. D-Ribulose 5-phosphate <=> L-3,4-Dihydroxybutan-2-one 4-phosphate + Formate (R07281, EC 4.1.99.12). Catalysed by 3,4-dihydroxy 2-butanone 4-phosphate synthase: M636_05630; 3,4-dihydroxy 2-butanone 4-phosphate synthase / GTP cyclohydrolase II: M636_18435.
Step 6: 5-Amino-6-(1-D-ribitylamino)uracil + L-3,4-Dihydroxybutan-2-one 4-phosphate <=> 6,7-Dimethyl-8-(D-ribityl)lumazine. 5-Amino-6-(1-D-ribitylamino)uracil + L-3,4-Dihydroxybutan-2-one 4-phosphate <=> 6,7-Dimethyl-8-(D-ribityl)lumazine + 2 H2O + Orthophosphate (R04457, EC 2.5.1.78). Catalysed by 6,7-dimethyl-8-ribityllumazine synthase: ribH (M636_18430).
Step 7: 6,7-Dimethyl-8-(D-ribityl)lumazine <=> Riboflavin. 2 6,7-Dimethyl-8-(D-ribityl)lumazine <=> Riboflavin + 5-Amino-6-(1-D-ribitylamino)uracil (R00066, EC 2.5.1.9). Catalysed by riboflavin synthase: M636_14460, M636_18440.
Step 8: Riboflavin <=> FMN. ATP + Riboflavin <=> ADP + FMN (R00549, EC 2.7.1.26). Catalysed by riboflavin kinase / FMN adenylyltransferase: M636_19175.
Step 9: FMN <=> FAD. ATP + FMN <=> Diphosphate + FAD (R00161, EC 2.7.7.2). Catalysed by riboflavin kinase / FMN adenylyltransferase: M636_19175.

Menaquinone biosynthesis, chorismate (+ polyprenyl-PP) => menaquinol (module M00116, complete in this genome)
Step 1: Chorismate <=> Isochorismate (R01717, EC 5.4.4.2). Catalysed by menaquinone-specific isochorismate synthase: M636_17035.
Step 2: Isochorismate <=> 2-Succinyl-5-enolpyruvyl-6-hydroxy-3-cyclohexene-1-carboxylate. Isochorismate + 2-Oxoglutarate <=> 2-Succinyl-5-enolpyruvyl-6-hydroxy-3-cyclohexene-1-carboxylate + CO2 (R08165, EC 2.2.1.9). Catalysed by 2-succinyl-5-enolpyruvyl-6-hydroxy-3-cyclohexene-1-carboxylate synthase: M636_17030.
Step 3: 2-Succinyl-5-enolpyruvyl-6-hydroxy-3-cyclohexene-1-carboxylate <=> (1R,6R)-6-Hydroxy-2-succinylcyclohexa-2,4-diene-1-carboxylate. 2-Succinyl-5-enolpyruvyl-6-hydroxy-3-cyclohexene-1-carboxylate <=> (1R,6R)-6-Hydroxy-2-succinylcyclohexa-2,4-diene-1-carboxylate + Pyruvate (R08166, EC 4.2.99.20). Catalysed by 2-succinyl-6-hydroxy-2,4-cyclohexadiene-1-carboxylate synthase: M636_17025.
Step 4: (1R,6R)-6-Hydroxy-2-succinylcyclohexa-2,4-diene-1-carboxylate <=> 2-Succinylbenzoate. 2-Succinylbenzoate + H2O <=> (1R,6R)-6-Hydroxy-2-succinylcyclohexa-2,4-diene-1-carboxylate (R04031, EC 4.2.1.113). Catalysed by o-succinylbenzoate synthase: M636_17015.
Step 5: 2-Succinylbenzoate <=> 2-Succinylbenzoyl-CoA. ATP + 2-Succinylbenzoate + CoA <=> AMP + Diphosphate + 2-Succinylbenzoyl-CoA (R04030, EC 6.2.1.26). Catalysed by o-succinylbenzoate---CoA ligase: M636_17010.
Step 6: 2-Succinylbenzoyl-CoA <=> 1,4-Dihydroxy-2-naphthoyl-CoA. 2-Succinylbenzoyl-CoA <=> 1,4-Dihydroxy-2-naphthoyl-CoA + H2O (R07263, EC 4.1.3.36). Catalysed by naphthoate synthase: M636_17020.
Step 7: 1,4-Dihydroxy-2-naphthoyl-CoA <=> 1,4-Dihydroxy-2-naphthoate. 1,4-Dihydroxy-2-naphthoyl-CoA + H2O <=> 1,4-Dihydroxy-2-naphthoate + CoA (R07262, EC 3.1.2.28). Catalysed by 1,4-dihydroxy-2-naphthoyl-CoA hydrolase: M636_03760.
Step 8: 1,4-Dihydroxy-2-naphthoate + all-trans-Polyprenyl diphosphate <=> Demethylmenaquinol. all-trans-Polyprenyl diphosphate + 1,4-Dihydroxy-2-naphthoate <=> Demethylmenaquinol + Diphosphate + CO2 (R10757, EC 2.5.1.74). Catalysed by 1,4-dihydroxy-2-naphthoate polyprenyltransferase: M636_20540.
Step 9: Demethylmenaquinol <=> Menaquinol. Demethylmenaquinol + S-Adenosyl-L-methionine <=> Menaquinol + S-Adenosyl-L-homocysteine (R09736, EC 2.1.1.163). Catalysed by demethylmenaquinone methyltransferase / 2-methoxy-6-polyprenyl-1,4-benzoquinol methylase: ubiE (M636_21315).

Ubiquinone biosynthesis, prokaryotes, chorismate (+ polyprenyl-PP) => ubiquinol (module M00117, complete in this genome)
Step 1: Chorismate <=> 4-Hydroxybenzoate. 4-Hydroxybenzoate + Pyruvate <=> Chorismate (R01302, EC 4.1.3.40). Catalysed by chorismate lyase: M636_22525.
Step 2: 4-Hydroxybenzoate + all-trans-Polyprenyl diphosphate <=> 4-Hydroxy-3-polyprenylbenzoate. all-trans-Polyprenyl diphosphate + 4-Hydroxybenzoate <=> 4-Hydroxy-3-polyprenylbenzoate + Diphosphate (R05000, EC 2.5.1.39). Catalysed by 4-hydroxybenzoate polyprenyltransferase: ubiA (M636_22530).
Step 3: 4-Hydroxy-3-polyprenylbenzoate <=> 2-Polyprenylphenol. 2-Polyprenylphenol + CO2 <=> 4-Hydroxy-3-polyprenylbenzoate (R04985, EC 4.1.1.98). Catalysed by 4-hydroxy-3-polyprenylbenzoate decarboxylase: M636_22270; flavin prenyltransferase: M636_20180.
Step 4: 2-Polyprenylphenol <=> 2-Polyprenyl-6-hydroxyphenol. 2-Polyprenylphenol + NADPH + H+ + Oxygen <=> 2-Polyprenyl-6-hydroxyphenol + NADP+ + H2O (R08768, EC 1.14.13.240). Catalysed by 2-polyprenylphenol 6-hydroxylase: M636_08995.
Step 5: 2-Polyprenyl-6-hydroxyphenol <=> 2-Polyprenyl-6-methoxyphenol. 2-Polyprenyl-6-hydroxyphenol + S-Adenosyl-L-methionine <=> 2-Polyprenyl-6-methoxyphenol + S-Adenosyl-L-homocysteine (R08769, EC 2.1.1.222). Catalysed by 2-polyprenyl-6-hydroxyphenyl methylase / 3-demethylubiquinone-9 3-methyltransferase: M636_12165.
Step 6: 2-Polyprenyl-6-methoxyphenol <=> 2-Methoxy-6-all-trans-polyprenyl-1,4-benzoquinol. 2-Polyprenyl-6-methoxyphenol + Oxygen <=> 2-Methoxy-6-all-trans-polyprenyl-1,4-benzoquinol + H2O (R12658, EC 1.14.13.-). Catalysed by 2-octaprenyl-6-methoxyphenol hydroxylase: M636_08990.
Step 7: 2-Methoxy-6-all-trans-polyprenyl-1,4-benzoquinol <=> 5-Methoxy-2-methyl-3-(all-trans-polyprenyl)benzene-1,4-diol. S-Adenosyl-L-methionine + 2-Methoxy-6-all-trans-polyprenyl-1,4-benzoquinol <=> S-Adenosyl-L-homocysteine + 5-Methoxy-2-methyl-3-(all-trans-polyprenyl)benzene-1,4-diol (R09737, EC 2.1.1.201). Catalysed by demethylmenaquinone methyltransferase / 2-methoxy-6-polyprenyl-1,4-benzoquinol methylase: ubiE.
Step 8: 5-Methoxy-2-methyl-3-(all-trans-polyprenyl)benzene-1,4-diol <=> 3-Demethylubiquinol. 5-Methoxy-2-methyl-3-(all-trans-polyprenyl)benzene-1,4-diol + Reduced acceptor + Oxygen <=> 3-Demethylubiquinol + Acceptor + H2O (R12067, EC 1.14.99.60). Catalysed by 3-demethoxyubiquinol 3-hydroxylase: M636_18170.
Step 9: 3-Demethylubiquinol <=> Ubiquinol. S-Adenosyl-L-methionine + 3-Demethylubiquinol <=> S-Adenosyl-L-homocysteine + Ubiquinol (R12657, EC 2.1.1.64). Catalysed by 2-polyprenyl-6-hydroxyphenyl methylase / 3-demethylubiquinone-9 3-methyltransferase: M636_12165.

C5 isoprenoid biosynthesis, non-mevalonate pathway (module M00096, complete in this genome)
Step 1: D-Glyceraldehyde 3-phosphate + Pyruvate <=> 1-Deoxy-D-xylulose 5-phosphate. Pyruvate + D-Glyceraldehyde 3-phosphate <=> 1-Deoxy-D-xylulose 5-phosphate + CO2 (R05636, EC 2.2.1.7). Catalysed by 1-deoxy-D-xylulose-5-phosphate synthase: M636_18410.
Step 2: 1-Deoxy-D-xylulose 5-phosphate <=> 2-C-Methyl-D-erythritol 4-phosphate. 2-C-Methyl-D-erythritol 4-phosphate + NADP+ <=> 1-Deoxy-D-xylulose 5-phosphate + NADPH + H+ (R05688, EC 1.1.1.267). Catalysed by 1-deoxy-D-xylulose-5-phosphate reductoisomerase: M636_10365.
Step 3: 2-C-Methyl-D-erythritol 4-phosphate <=> 4-(Cytidine 5'-diphospho)-2-C-methyl-D-erythritol. 2-C-Methyl-D-erythritol 4-phosphate + CTP <=> 4-(Cytidine 5'-diphospho)-2-C-methyl-D-erythritol + Diphosphate (R05633, EC 2.7.7.60). Catalysed by 2-C-methyl-D-erythritol 4-phosphate cytidylyltransferase: ispD (M636_09115).
Step 4: 4-(Cytidine 5'-diphospho)-2-C-methyl-D-erythritol <=> 2-Phospho-4-(cytidine 5'-diphospho)-2-C-methyl-D-erythritol. 4-(Cytidine 5'-diphospho)-2-C-methyl-D-erythritol + ATP <=> 2-Phospho-4-(cytidine 5'-diphospho)-2-C-methyl-D-erythritol + ADP (R05634, EC 2.7.1.148). Catalysed by 4-diphosphocytidyl-2-C-methyl-D-erythritol kinase: ipk (M636_18040).
Step 5: 2-Phospho-4-(cytidine 5'-diphospho)-2-C-methyl-D-erythritol <=> 2-C-Methyl-D-erythritol 2,4-cyclodiphosphate. 2-Phospho-4-(cytidine 5'-diphospho)-2-C-methyl-D-erythritol <=> 2-C-Methyl-D-erythritol 2,4-cyclodiphosphate + CMP (R05637, EC 4.6.1.12). Catalysed by 2-C-methyl-D-erythritol 2,4-cyclodiphosphate synthase: ispF (M636_09120).
Step 6: 2-C-Methyl-D-erythritol 2,4-cyclodiphosphate <=> 1-Hydroxy-2-methyl-2-butenyl 4-diphosphate. 2-C-Methyl-D-erythritol 2,4-cyclodiphosphate + 2 Reduced ferredoxin <=> 1-Hydroxy-2-methyl-2-butenyl 4-diphosphate + H2O + 2 Oxidized ferredoxin (R08689, EC 1.17.7.1). Catalysed by (E)-4-hydroxy-3-methylbut-2-enyl-diphosphate synthase: M636_18785. Alternatively: 1-Hydroxy-2-methyl-2-butenyl 4-diphosphate + H2O + Oxidized flavodoxin <=> 2-C-Methyl-D-erythritol 2,4-cyclodiphosphate + Reduced flavodoxin (R10859, EC 1.17.7.3). Catalysed by (E)-4-hydroxy-3-methylbut-2-enyl-diphosphate synthase: M636_18785.
Step 7: 1-Hydroxy-2-methyl-2-butenyl 4-diphosphate <=> Isopentenyl diphosphate. 1-Hydroxy-2-methyl-2-butenyl 4-diphosphate + 2 Reduced ferredoxin + 2 H+ <=> Isopentenyl diphosphate + 2 Oxidized ferredoxin + H2O (R05884, EC 1.17.7.4). Catalysed by 4-hydroxy-3-methylbut-2-en-1-yl diphosphate reductase: ispH (M636_19155).
Step 8: Isopentenyl diphosphate <=> Dimethylallyl diphosphate (R01123, EC 5.3.3.2). Catalysed by isopentenyl-diphosphate Delta-isomerase: M636_00710.

Shikimate pathway, phosphoenolpyruvate + erythrose-4P => chorismate (module M00022, complete in this genome)
Step 1: Phosphoenolpyruvate + D-Erythrose 4-phosphate <=> 2-Dehydro-3-deoxy-D-arabino-heptonate 7-phosphate. Phosphoenolpyruvate + D-Erythrose 4-phosphate + H2O <=> 2-Dehydro-3-deoxy-D-arabino-heptonate 7-phosphate + Orthophosphate (R01826, EC 2.5.1.54). Catalysed by 3-deoxy-7-phosphoheptulonate synthase: M636_05310, M636_13980, M636_19110.
Step 2: 2-Dehydro-3-deoxy-D-arabino-heptonate 7-phosphate <=> 3-Dehydroquinate. 2-Dehydro-3-deoxy-D-arabino-heptonate 7-phosphate <=> 3-Dehydroquinate + Orthophosphate (R03083, EC 4.2.3.4). Catalysed by 3-dehydroquinate synthase: aroB (M636_23745).
Step 3: 3-Dehydroquinate <=> 3-Dehydroshikimate. 3-Dehydroquinate <=> 3-Dehydroshikimate + H2O (R03084, EC 4.2.1.10). Catalysed by 3-dehydroquinate dehydratase II: M636_23040.
Step 4: 3-Dehydroshikimate <=> Shikimate. Shikimate + NADP+ <=> 3-Dehydroshikimate + NADPH + H+ (R02413, EC 1.1.1.25). Catalysed by shikimate dehydrogenase: aroE (M636_22070).
Step 5: Shikimate <=> Shikimate 3-phosphate. ATP + Shikimate <=> ADP + Shikimate 3-phosphate (R02412, EC 2.7.1.71). Catalysed by shikimate kinase: aroK (M636_23740).
Step 6: Shikimate 3-phosphate <=> 5-O-(1-Carboxyvinyl)-3-phosphoshikimate. Phosphoenolpyruvate + Shikimate 3-phosphate <=> Orthophosphate + 5-O-(1-Carboxyvinyl)-3-phosphoshikimate (R03460, EC 2.5.1.19). Catalysed by 3-phosphoshikimate 1-carboxyvinyltransferase: M636_16585.
Step 7: 5-O-(1-Carboxyvinyl)-3-phosphoshikimate <=> Chorismate. 5-O-(1-Carboxyvinyl)-3-phosphoshikimate <=> Chorismate + Orthophosphate (R01714, EC 4.2.3.5). Catalysed by chorismate synthase: M636_10915.

Tryptophan biosynthesis, chorismate => tryptophan (module M00023, complete in this genome)
Step 1: Chorismate <=> Anthranilate. Chorismate + Ammonia <=> Anthranilate + Pyruvate + H2O (R00985, EC 4.1.3.27). Catalysed by anthranilate synthase component I: M636_12035; anthranilate synthase component II: M636_12030. Alternatively: Chorismate + L-Glutamine <=> Anthranilate + Pyruvate + L-Glutamate (R00986, EC 4.1.3.27). Catalysed by anthranilate synthase component I: M636_12035; anthranilate synthase component II: M636_12030.
Step 2: Anthranilate <=> N-(5-Phospho-D-ribosyl)anthranilate. N-(5-Phospho-D-ribosyl)anthranilate + Diphosphate <=> Anthranilate + 5-Phospho-alpha-D-ribose 1-diphosphate (R01073, EC 2.4.2.18). Catalysed by anthranilate phosphoribosyltransferase: M636_12025.
Step 3: N-(5-Phospho-D-ribosyl)anthranilate <=> 1-(2-Carboxyphenylamino)-1-deoxy-D-ribulose 5-phosphate (R03509, EC 5.3.1.24). Catalysed by indole-3-glycerol phosphate synthase / phosphoribosylanthranilate isomerase: M636_12020.
Step 4: 1-(2-Carboxyphenylamino)-1-deoxy-D-ribulose 5-phosphate <=> Indoleglycerol phosphate. 1-(2-Carboxyphenylamino)-1-deoxy-D-ribulose 5-phosphate <=> Indoleglycerol phosphate + CO2 + H2O (R03508, EC 4.1.1.48). Catalysed by indole-3-glycerol phosphate synthase / phosphoribosylanthranilate isomerase: M636_12020.
Step 5: Indoleglycerol phosphate <=> L-Tryptophan. L-Serine + Indoleglycerol phosphate <=> L-Tryptophan + D-Glyceraldehyde 3-phosphate + H2O (R02722, EC 4.2.1.20). Catalysed by tryptophan synthase alpha chain: M636_12010; tryptophan synthase beta chain: M636_02145, M636_12015.

Glyoxylate cycle (module M00012, complete in this genome)
Step 1: Acetyl-CoA + Oxaloacetate <=> Citrate. Citrate + CoA <=> Acetyl-CoA + H2O + Oxaloacetate (R00351, EC 2.3.3.1, 2.3.3.5). Catalysed by citrate synthase: gltA (M636_17575); 2-methylcitrate synthase: M636_13830.
Step 2: Citrate <=> cis-Aconitate. Citrate <=> cis-Aconitate + H2O (R01325, EC 4.2.1.3). Catalysed by aconitate hydratase 2 / 2-methylisocitrate dehydratase: M636_09460.
Step 3: cis-Aconitate <=> Isocitrate. Isocitrate <=> cis-Aconitate + H2O (R01900, EC 4.2.1.3). Catalysed by aconitate hydratase 2 / 2-methylisocitrate dehydratase: M636_09460.
Step 4: Isocitrate <=> Glyoxylate. Isocitrate <=> Succinate + Glyoxylate (R00479, EC 4.1.3.1). Catalysed by isocitrate/methylisocitrate lyase: M636_18895.
Step 5: Acetyl-CoA + Glyoxylate <=> (S)-Malate. (S)-Malate + CoA <=> Acetyl-CoA + H2O + Glyoxylate (R00472, EC 2.3.3.9). Catalysed by malate synthase: M636_00340, M636_18900.
Step 6: (S)-Malate <=> Oxaloacetate. (S)-Malate + NAD+ <=> Oxaloacetate + NADH + H+ (R00342, EC 1.1.1.37). Catalysed by malate dehydrogenase: M636_20135.

Threonine biosynthesis, aspartate => homoserine => threonine (module M00018, complete in this genome)
Step 1: L-Aspartate <=> 4-Phospho-L-aspartate. ATP + L-Aspartate <=> ADP + 4-Phospho-L-aspartate (R00480, EC 2.7.2.4). Catalysed by aspartate kinase: M636_08225, M636_09170, M636_13475; bifunctional aspartokinase / homoserine dehydrogenase 1: thrA (M636_19355); bifunctional aspartokinase / homoserine dehydrogenase 2: metL (M636_23645).
Step 2: 4-Phospho-L-aspartate <=> L-Aspartate 4-semialdehyde. L-Aspartate 4-semialdehyde + Orthophosphate + NADP+ <=> 4-Phospho-L-aspartate + NADPH + H+ (R02291, EC 1.2.1.11). Catalysed by aspartate-semialdehyde dehydrogenase: M636_10960, M636_11225.
Step 3: L-Aspartate 4-semialdehyde <=> L-Homoserine. L-Homoserine + NAD+ <=> L-Aspartate 4-semialdehyde + NADH + H+ (R01773, EC 1.1.1.3). Catalysed by bifunctional aspartokinase / homoserine dehydrogenase 1: thrA; bifunctional aspartokinase / homoserine dehydrogenase 2: metL. Alternatively: L-Homoserine + NADP+ <=> L-Aspartate 4-semialdehyde + NADPH + H+ (R01775, EC 1.1.1.3). Catalysed by bifunctional aspartokinase / homoserine dehydrogenase 1: thrA; bifunctional aspartokinase / homoserine dehydrogenase 2: metL.
Step 4: L-Homoserine <=> O-Phospho-L-homoserine. ATP + L-Homoserine <=> ADP + O-Phospho-L-homoserine (R01771, EC 2.7.1.39). Catalysed by homoserine kinase: M636_19350; homoserine kinase type II: M636_12800.
Step 5: O-Phospho-L-homoserine <=> L-Threonine. O-Phospho-L-homoserine + H2O <=> L-Threonine + Orthophosphate (R01466, EC 4.2.3.1). Catalysed by threonine synthase: M636_19345.

Leucine biosynthesis, 2-oxoisovalerate => 2-oxoisocaproate (module M00432, complete in this genome)
Step 1: 3-Methyl-2-oxobutanoic acid + Acetyl-CoA <=> alpha-Isopropylmalate. alpha-Isopropylmalate + CoA <=> Acetyl-CoA + 3-Methyl-2-oxobutanoic acid + H2O (R01213, EC 2.3.3.13). Catalysed by 2-isopropylmalate synthase: M636_20035.
Step 2: alpha-Isopropylmalate <=> (2R,3S)-3-Isopropylmalate. alpha-Isopropylmalate <=> 2-Isopropylmaleate + H2O (R03968, EC 4.2.1.33). Catalysed by 3-isopropylmalate/(R)-2-methylmalate dehydratase large subunit: M636_20045; 3-isopropylmalate/(R)-2-methylmalate dehydratase small subunit: leuD (M636_20050). Then: (2R,3S)-3-Isopropylmalate <=> 2-Isopropylmaleate + H2O (R04001, EC 4.2.1.33). Catalysed by 3-isopropylmalate/(R)-2-methylmalate dehydratase large subunit: M636_20045; 3-isopropylmalate/(R)-2-methylmalate dehydratase small subunit: leuD.
Step 3: (2R,3S)-3-Isopropylmalate => 4-Methyl-2-oxopentanoate. (2R,3S)-3-Isopropylmalate + NAD+ <=> (2S)-2-Isopropyl-3-oxosuccinate + NADH + H+ (R04426, EC 1.1.1.85). Catalysed by 3-isopropylmalate dehydrogenase: M636_20040. Then: 4-Methyl-2-oxopentanoate + CO2 <=> (2S)-2-Isopropyl-3-oxosuccinate (R01652). Non-enzymatic.

Phenylalanine biosynthesis, chorismate => phenylpyruvate => phenylalanine (module M00024, complete in this genome)
Step 1: Chorismate <=> Prephenate (R01715, EC 5.4.99.5). Catalysed by chorismate mutase / prephenate dehydratase: pheA (M636_19065); chorismate mutase / prephenate dehydrogenase: tyrA (M636_19105).
Step 2: Prephenate <=> Phenylpyruvate. Prephenate <=> Phenylpyruvate + H2O + CO2 (R01373, EC 4.2.1.51, 4.2.1.91). Catalysed by cyclohexadienyl dehydratase: M636_21910; chorismate mutase / prephenate dehydratase: pheA.
Step 3: Phenylpyruvate <=> L-Phenylalanine. L-Phenylalanine + 2-Oxoglutarate <=> Phenylpyruvate + L-Glutamate (R00694, EC 2.6.1.1, 2.6.1.57, 2.6.1.9). Catalysed by aspartate aminotransferase: M636_04100; histidinol-phosphate aminotransferase: M636_16090; aromatic-amino-acid transaminase: M636_12330.

Cysteine biosynthesis, serine => cysteine (module M00021, complete in this genome)
Step 1: L-Serine <=> O-Acetyl-L-serine. L-Serine + Acetyl-CoA <=> O-Acetyl-L-serine + CoA (R00586, EC 2.3.1.30). Catalysed by serine O-acetyltransferase: cysE (M636_23260).
Step 2: O-Acetyl-L-serine + Hydrogen sulfide <=> L-Cysteine. O-Acetyl-L-serine + Hydrogen sulfide <=> L-Cysteine + Acetate (R00897, EC 2.5.1.47). Catalysed by cysteine synthase: M636_16925, M636_17775.

C10-C20 isoprenoid biosynthesis, bacteria (module M00364, complete in this genome)
Step 1: Dimethylallyl diphosphate + Isopentenyl diphosphate <=> Geranyl diphosphate. Dimethylallyl diphosphate + Isopentenyl diphosphate <=> Diphosphate + Geranyl diphosphate (R01658, EC 2.5.1.1). Catalysed by farnesyl diphosphate synthase: M636_18405.
